One subsystem of model_aferrooxidans_tese (ruirnunes/MicrobialCommunity), a genome-scale metabolic model of an organism or community that the file does not name: 6 reactions and 1 gene.

1. Testosterone + NAD+ <=> Androstenedione + NADH + H+, EC 1.1.1.51, 1.1.1.239
   NAD+ + Testosterone <-> NADH + H+ + Androstenedione  (cytoplasmic)
   Genes: Afer_0715
   KEGG R01836

2. Testosterone + NADP+ <=> Androstenedione + NADPH + H+, EC 1.1.1.64, 1.1.1.51
   NADP+ + Testosterone <-> NADPH + H+ + Androstenedione  (cytoplasmic)
   Genes: Afer_0715
   KEGG R01838

3. Estradiol-17beta + NAD+ <=> Estrone + NADH + H+, EC 1.1.1.62, 1.1.1.51
   Estradiol-17beta + NAD+ <-> Estrone + NADH + H+  (cytoplasmic)
   Genes: Afer_0715
   KEGG R02352

4. Estradiol-17beta + NADP+ <=> Estrone + NADPH + H+, EC 1.1.1.62, 1.1.1.51
   NADP+ + Estradiol-17beta <-> NADPH + Estrone + H+  (cytoplasmic)
   Genes: Afer_0715
   KEGG R02353

5. Androstenediol + NAD+ <=> Dehydroepiandrosterone + NADH + H+, EC 1.1.1.51
   Androstenediol + NAD+ <-> Dehydroepiandrosterone + NADH + H+  (cytoplasmic)
   Genes: Afer_0715
   KEGG R03406

6. Androstenediol + NADP+ <=> Dehydroepiandrosterone + NADPH + H+, EC 1.1.1.51
   Androstenediol + NADP+ <-> Dehydroepiandrosterone + NADPH + H+  (cytoplasmic)
   Genes: Afer_0715
   KEGG R03407

Subsystem: Steroid hormone biosynthesis